One subsystem of AGORA2 Enterococcus faecium LCT EF128, a genome-scale metabolic model of Enterococcus faecium LCT EF128, version 2.01: 7 reactions and 9 genes.

1. D-Glutamate hydro-lyase (cyclizing)
   D-Glutamate <=> 5-Oxo-D-proline + H2O  (cytosol)
   Genes: WP_002295212.1 or Y7G_RS0105400

2. glutamate racemase, EC 5.1.1.3
   D-Glutamate <=> L-glutamate  (cytosol)
   Genes: 1178528.3.1392.peg
   MetaNetX MNXR31606

3. L-Alanine Transaminase, EC 2.6.1.2
   2-Oxoglutarate + L-alanine <=> L-glutamate + Pyruvate  (cytosol)
   Genes: 1178528.3.1512.peg
   Rhea 19456; KEGG R00258; MetaNetX MNXR95698

4. ATP:L-glutamate 1-phosphotransferase
   ATP + L-glutamate + H+ <=> ADP + L-Glutamyl 1-phosphate  (cytosol)
   Genes: E6A31_RS09165 or Y7G_RS0103650

5. Glutamine Synthetase, EC 6.3.1.2
   ATP + L-glutamate + Ammonium => ADP + L-glutamine + H+ + phosphate  (cytosol)
   Genes: 1178528.3.1875_18.peg
   Rhea 16172; KEGG R00253; MetaNetX MNXR100024

6. glutaminase, EC 1.4.1.13, 1.4.7.1, 3.5.1.2, 3.5.1.38, 4.3.3.6, 6.3.4.2, 6.3.5.2, 6.3.5.4, 6.3.5.5
   L-glutamine + H2O => L-glutamate + Ammonium  (cytosol)
   Genes: 1178528.3.1223.peg
   Rhea 15892; KEGG R00256; MetaNetX MNXR100030

7. glutamate dehydrogenase (NADP), EC 1.4.1.4
   L-glutamate + H2O + NADP+ <=> 2-Oxoglutarate + H+ + NADPH + Ammonium  (cytosol)
   Genes: 1178528.3.914_8.peg
   MetaNetX MNXR82980

Genes: 1178528.3.1512.peg, E6A31_RS09165, Y7G_RS0103650, 1178528.3.1875_18.peg, 1178528.3.914_8.peg, WP_002295212.1, Y7G_RS0105400, 1178528.3.1223.peg, 1178528.3.1392.peg

Subsystem: Glutamate metabolism